One subsystem of Gut microbiome atlas model msp_0909, a genome-scale metabolic model of [Clostridium] sp. CAG:768 (metagenomic species pangenome msp_0909): 138 reactions.
The model file names no subsystems; reactions are grouped by the subsystem or pathway that their identifiers have in BiGG, VMH, KEGG or MetaCyc, so a group may be only a fragment of its pathway.

1. t_Cl
   Cl- [boundary] <=> Cl- [cytosol]

2. t_Sulfate
   Sulfate [boundary] <=> Sulfate [cytosol]

3. t_Cu2+
   Cu2+ [boundary] <=> Cu2+ [cytosol]

4. t_Mg
   Mg [boundary] <=> Mg [cytosol]

5. t_Ca2+
   Ca2+ [boundary] <=> Ca2+ [cytosol]

6. t_NH3
   NH3 [boundary] <=> NH3 [cytosol]

7. t_H2O
   H2O [boundary] <=> H2O [cytosol]

8. t_Biomass
   Biomass [boundary] <=> Biomass [cytosol]

9. t_Butyrate
   Butyrate [boundary] <=> Butyrate [cytosol]

10. t_D-Lactate
   D-Lactate [boundary] <=> D-Lactate [cytosol]

11. t_Ethanol
   Ethanol [boundary] <=> Ethanol [cytosol]

12. t_Formate
   Formate [boundary] <=> Formate [cytosol]

13. t_H2
   H2 [boundary] <=> H2 [cytosol]

14. t_L-Lactate
   L-Lactate [boundary] <=> L-Lactate [cytosol]

15. t_Nitrite
   Nitrite [boundary] <=> Nitrite [cytosol]

16. t_Phosphate
   Phosphate [boundary] <=> Phosphate [cytosol]

17. t_O2
   O2 [boundary] <=> O2 [cytosol]

18. t_D-Glucose
   D-Glucose [boundary] <=> D-Glucose [cytosol]

19. t_CO2
   CO2 [boundary] <=> CO2 [cytosol]

20. t_Acetate
   Acetate [boundary] <=> Acetate [cytosol]

21. t_H2S
   H2S [boundary] <=> H2S [cytosol]

22. t_Fe2
   Fe2+ [boundary] <=> Fe2+ [cytosol]

23. t_fe3
   fe3 [boundary] <=> fe3 [cytosol]

24. t_Acetaldehyde
   Acetaldehyde [boundary] <=> Acetaldehyde [cytosol]

25. t_Adenosine
   Adenosine [boundary] <=> Adenosine [cytosol]

26. t_AMP
   AMP [boundary] <=> AMP [cytosol]

27. t_Amylotriose
   Amylotriose [boundary] <=> Amylotriose [cytosol]

28. t_BIOT
   BIOT [boundary] <=> BIOT [cytosol]

29. t_Choline
   Choline [boundary] <=> Choline [cytosol]

30. t_Cytidine
   Cytidine [boundary] <=> Cytidine [cytosol]

31. t_Cytosine
   Cytosine [boundary] <=> Cytosine [cytosol]

32. t_DAlanine
   D-Alanine [boundary] <=> D-Alanine [cytosol]

33. t_Deoxyadenosine
   Deoxyadenosine [boundary] <=> Deoxyadenosine [cytosol]

34. t_Deoxycytidine
   Deoxycytidine [boundary] <=> Deoxycytidine [cytosol]

35. t_Deoxyguanosine
   Deoxyguanosine [boundary] <=> Deoxyguanosine [cytosol]

36. t_Deoxyinosine
   Deoxyinosine [boundary] <=> Deoxyinosine [cytosol]

37. t_Deoxyuridine
   Deoxyuridine [boundary] <=> Deoxyuridine [cytosol]

38. t_DRibose
   D-Ribose [boundary] <=> D-Ribose [cytosol]

39. t_Glycerol
   Glycerol [boundary] <=> Glycerol [cytosol]

40. t_GSH
   GSH [boundary] <=> GSH [cytosol]

41. t_Guanine
   Guanine [boundary] <=> Guanine [cytosol]

42. t_H2S2O3
   H2S2O3 [boundary] <=> H2S2O3 [cytosol]

43. t_Heme
   Heme [boundary] <=> Heme [cytosol]

44. t_Homocysteine
   Homocysteine [boundary] <=> Homocysteine [cytosol]

45. t_HYXN
   HYXN [boundary] <=> HYXN [cytosol]

46. t_Inosine
   Inosine [boundary] <=> Inosine [cytosol]

47. t_LACT
   LACT [boundary] <=> LACT [cytosol]

48. t_LAlanine
   L-Alanine [boundary] <=> L-Alanine [cytosol]

49. t_LArginine
   L-Arginine [boundary] <=> L-Arginine [cytosol]

50. t_LAsparagine
   L-Asparagine [boundary] <=> L-Asparagine [cytosol]

51. t_LAspartate
   L-Aspartate [boundary] <=> L-Aspartate [cytosol]

52. t_LCysteine
   L-Cysteine [boundary] <=> L-Cysteine [cytosol]

53. t_LGlutamate
   L-Glutamate [boundary] <=> L-Glutamate [cytosol]

54. t_LGlutamine
   L-Glutamine [boundary] <=> L-Glutamine [cytosol]

55. t_LHistidine
   L-Histidine [boundary] <=> L-Histidine [cytosol]

56. t_LIsoleucine
   L-Isoleucine [boundary] <=> L-Isoleucine [cytosol]

57. t_LLeucine
   L-Leucine [boundary] <=> L-Leucine [cytosol]

58. t_LLysine
   L-Lysine [boundary] <=> L-Lysine [cytosol]

59. t_LMethionine
   L-Methionine [boundary] <=> L-Methionine [cytosol]

60. t_LPhenylalanine
   L-Phenylalanine [boundary] <=> L-Phenylalanine [cytosol]

61. t_LThreonine
   L-Threonine [boundary] <=> L-Threonine [cytosol]

62. t_LTryptophan
   L-Tryptophan [boundary] <=> L-Tryptophan [cytosol]

63. t_LTyrosine
   L-Tyrosine [boundary] <=> L-Tyrosine [cytosol]

64. t_LValine
   L-Valine [boundary] <=> L-Valine [cytosol]

65. t_Maltose
   Maltose [boundary] <=> Maltose [cytosol]

66. t_Niacin
   Niacin [boundary] <=> Niacin [cytosol]

67. t_Ornithine
   Ornithine [boundary] <=> Ornithine [cytosol]

68. t_PPi
   PPi [boundary] <=> PPi [cytosol]

69. t_XAN
   XAN [boundary] <=> XAN [cytosol]

70. t_(R)3Hydroxybutanoate
   (R)-3-Hydroxybutanoate [boundary] <=> (R)-3-Hydroxybutanoate [cytosol]

71. t_1,3Propanediol
   1,3-Propanediol [boundary] <=> 1,3-Propanediol [cytosol]

72. t_5Deoxyadenosine
   5'-Deoxyadenosine [boundary] <=> 5'-Deoxyadenosine [cytosol]

73. t_Acetoacetate
   Acetoacetate [boundary] <=> Acetoacetate [cytosol]

74. t_Calomide
   Calomide [boundary] <=> Calomide [cytosol]

75. t_Cbl
   Cbl [boundary] <=> Cbl [cytosol]

76. t_CysGly
   Cys-Gly [boundary] <=> Cys-Gly [cytosol]

77. t_Glycine
   Glycine [boundary] <=> Glycine [cytosol]

78. t_LProline
   L-Proline [boundary] <=> L-Proline [cytosol]

79. t_Maltohexaose
   Maltohexaose [boundary] <=> Maltohexaose [cytosol]

80. t_Methanol
   Methanol [boundary] <=> Methanol [cytosol]

81. t_NAcetylDglucosamine
   N-Acetyl-D-glucosamine [boundary] <=> N-Acetyl-D-glucosamine [cytosol]

82. t_Putrescine
   Putrescine [boundary] <=> Putrescine [cytosol]

83. t_Riboflavin
   Riboflavin [boundary] <=> Riboflavin [cytosol]

84. t_Sorbitol
   Sorbitol [boundary] <=> Sorbitol [cytosol]

85. t_Spermidine
   Spermidine [boundary] <=> Spermidine [cytosol]

86. t_Sucrose
   Sucrose [boundary] <=> Sucrose [cytosol]

87. t_Thiamin
   Thiamin [boundary] <=> Thiamin [cytosol]

88. t_Thyminose
   Thyminose [boundary] <=> Thyminose [cytosol]

89. t_TRHL
   TRHL [boundary] <=> TRHL [cytosol]

90. t_Uracil
   Uracil [boundary] <=> Uracil [cytosol]

91. t_Uridine
   Uridine [boundary] <=> Uridine [cytosol]

92. t_Mn2+
   Mn2+ [boundary] <=> Mn2+ [cytosol]

93. t_Fumarate
   Fumarate [boundary] <=> Fumarate [cytosol]

94. t_Oxidized glutathione
   Oxidized glutathione [boundary] <=> Oxidized glutathione [cytosol]

95. t_Adenine
   Adenine [boundary] <=> Adenine [cytosol]

96. t_Nicotinamide
   Nicotinamide [boundary] <=> Nicotinamide [cytosol]

97. t_Co2+
   Co2+ [boundary] <=> Co2+ [cytosol]

98. t_D-Glutamate
   D-Glutamate [boundary] <=> D-Glutamate [cytosol]

99. t_Chorismate
   Chorismate [boundary] <=> Chorismate [cytosol]

100. t_Folate
   Folate [boundary] <=> Folate [cytosol]

101. t_N-Acetyl-D-mannosamine
   N-Acetyl-D-mannosamine [boundary] <=> N-Acetyl-D-mannosamine [cytosol]

102. t_Siroheme
   Siroheme [boundary] <=> Siroheme [cytosol]

103. t_Menaquinone 7
   Menaquinone 7 [boundary] <=> Menaquinone 7 [cytosol]

104. NADH dehydrogenase (menaquinone-7 & 4 protons), EC 1.6.5.3
   NADH [cytosol] + 5 H+ [cytosol] + Menaquinone 7 [cytosol] => NAD [cytosol] + mql7 [cytosol] + 4 H+ [extracellularC]

105. NADH dehydrogenase (Menaquinone 7 & 2 protons)
   NADH [cytosol] + 3 H+ [cytosol] + Menaquinone 7 [cytosol] => NAD [cytosol] + mql7 [cytosol] + 2 H+ [extracellularC]

106. t_2-Demethylmenaquinone 8
   2-Demethylmenaquinone 8 [boundary] <=> 2-Demethylmenaquinone 8 [cytosol]

107. NADH dehydrogenase (demethylmenaquinone-8 & 3 protons) (periplasm), EC 1.6.5.3
   NADH [cytosol] + 2-Demethylmenaquinone 8 [cytosol] + H+ [extracellularC] => NAD [cytosol] + 2-Demethylmenaquinol 8 [cytosol]

108. NADH dehydrogenase (demethylmenaquinone-8 & 2.8 protons), EC 1.6.5.3
   NADH [cytosol] + 3.8 H+ [cytosol] + 2-Demethylmenaquinone 8 [cytosol] => NAD [cytosol] + 2-Demethylmenaquinol 8 [cytosol] + 2.8 H+ [extracellularC]

109. t_Menaquinone 8
   Menaquinone 8 [boundary] <=> Menaquinone 8 [cytosol]

110. NADH dehydrogenase (menaquinone-8 & 3 protons) (periplasm), EC 1.6.5.3
   NADH [cytosol] + 4 H+ [cytosol] + Menaquinone 8 [cytosol] => NAD [cytosol] + Menaquinol 8 [cytosol] + 3 H+ [extracellularC]

111. NADH dehydrogenase (menaquinone-8 & 2 protons), EC 1.6.5.3
   NADH [cytosol] + 3 H+ [cytosol] + Menaquinone 8 [cytosol] => NAD [cytosol] + Menaquinol 8 [cytosol] + 2 H+ [extracellularC]

112. t_Ubiquinone-8
   Ubiquinone-8 [boundary] <=> Ubiquinone-8 [cytosol]

113. t_2-Oxobutyrate
   2-Oxobutyrate [boundary] <=> 2-Oxobutyrate [cytosol]

114. t_3MOP
   3MOP [boundary] <=> 3MOP [cytosol]

115. t_ABEE
   ABEE [boundary] <=> ABEE [cytosol]

116. t_Neu5Ac
   Neu5Ac [boundary] <=> Neu5Ac [cytosol]

117. t_Glycerol-3-phosphate
   Glycerol-3-phosphate [boundary] <=> Glycerol-3-phosphate [cytosol]

118. t_H+
   H+ [boundary] <=> H+ [cytosol]

119. t_Nicotinamide ribonucleotide
   Nicotinamide ribonucleotide [boundary] <=> Nicotinamide ribonucleotide [cytosol]

120. t_PAN
   PAN [boundary] <=> PAN [cytosol]

121. t_Pyridoxal phosphate
   Pyridoxal phosphate [boundary] <=> Pyridoxal phosphate [cytosol]

122. t_Zn2+
   Zn2+ [boundary] <=> Zn2+ [cytosol]

123. t_1,2-Diacyl-sn-glycerol dioctadecanoyl
   1,2-Diacyl-sn-glycerol dioctadecanoyl [boundary] <=> 1,2-Diacyl-sn-glycerol dioctadecanoyl [cytosol]

124. t_meso-2,6-Diaminopimelate
   meso-2,6-Diaminopimelate [boundary] <=> meso-2,6-Diaminopimelate [cytosol]

125. t_L-Serine
   L-Serine [boundary] <=> L-Serine [cytosol]

126. t_D-Fructose
   D-Fructose [boundary] <=> D-Fructose [cytosol]

127. t_beta D-Galactose
   beta D-Galactose [boundary] <=> beta D-Galactose [cytosol]

128. t_Starch
   Starch [boundary] <=> Starch [cytosol]

129. t_octanoate
   octanoate [boundary] <=> octanoate [cytosol]

130. t_Amylose
   Amylose [boundary] <=> Amylose [cytosol]

131. t_Isovaleric_acid
   Isovaleric acid [boundary] <=> Isovaleric acid [cytosol]

132. t_H2O2
   H2O2 [boundary] <=> H2O2 [cytosol]

133. NADH dehydrogenase (ubiquinone-8 & 3 protons) (periplasm), EC 1.6.5.3
   NADH [cytosol] + 4 H+ [cytosol] + Ubiquinone-8 [cytosol] => NAD [cytosol] + Ubiquinol-8 [cytosol] + 3 H+ [extracellularC]

134. NADH:ubiquinone oxidoreductase, EC 1.6.5.3, 1.6.99.3
   QH2 [cytosol] => Q [cytosol] + 2 H+ [extracellularC]

135. NADH dehydrogenase (ubiquinone-8 & 4 protons), EC 1.6.5.3
   NADH [cytosol] + 5 H+ [cytosol] + Ubiquinone-8 [cytosol] => NAD [cytosol] + Ubiquinol-8 [cytosol] + 4 H+ [extracellularC]

136. NADH dehydrogenase (methylmenaquinone-7 & 4 protons), EC 1.6.5.3
   NADH [cytosol] + 5 H+ [cytosol] + methylmenaquinone 7 [cytosol] => NAD [cytosol] + methymenaquinol 7 [cytosol] + 4 H+ [extracellularC]

137. NADH dehydrogenase (ubiquinone-8 & 3.5 protons), EC 1.6.5.3
   NADH [cytosol] + 4.5 H+ [cytosol] + Ubiquinone-8 [cytosol] => NAD [cytosol] + Ubiquinol-8 [cytosol] + 3.5 H+ [extracellularC]

138. t_Sulfite
   Sulfite [boundary] <=> Sulfite [cytosol]

Subsystem: Transport